mandelate degradation I in an organism or community that the file does not name
Subsystem of GCA_003697165.2 (dienerlab/2026_strain_course), a genome-scale metabolic model of an organism or community that the file does not name. It holds 10 reactions and 7 genes.

reaction | equation | compartment | EC | gene rule | PMID
4-hydroxybenzaldehyde:NAD+ oxidoreductase | H2O + NAD + p-Hydroxybenzaldehyde <=> 2 H+ + NADH + 4-Hydroxybenzoate | cytosol | 1.2.1.28 | CP033092_2_1142 or CP033092_2_2393 or CP033092_2_2416 or CP033092_2_3471 | -
4-Hydroxybenzaldehyde:NADP+ oxidoreductase | H2O + NADP + p-Hydroxybenzaldehyde <=> 2 H+ + NADPH + 4-Hydroxybenzoate | cytosol | 1.2.1.96 | CP033092_2_1142 or CP033092_2_117 or CP033092_2_2327 or CP033092_2_2393 or CP033092_2_2416 or CP033092_2_3471 | -
Benzaldehyde:NAD+ oxidoreductase | H2O + NAD + Benzaldehyde <=> 2 H+ + NADH + Benzoate | cytosol | 1.2.1.29 | CP033092_2_1142 or CP033092_2_2327 or CP033092_2_2393 or CP033092_2_2416 or CP033092_2_3471 | -
p-Methylbenzaldehyde:NADP+ oxidoreductase | H2O + NADP + p-Tolualdehyde <=> 2 H+ + NADPH + Toluate | cytosol | 1.2.1.28 | - | -
Benzaldehyde dehydrogenase | H2O + NAD + p-Tolualdehyde <=> 2 H+ + NADH + Toluate | cytosol | 1.2.1.28 | - | -
rxn03934 | H2O + NADP + o-Tolualdehyde <=> 2 H+ + NADPH + o-Toluate | cytosol | 1.2.1.28 | - | -
rxn03935 | H2O + NADP + m-Tolualdehyde <=> 2 H+ + NADPH + m-toluate | cytosol | 1.2.1.28 | - | -
Benzaldehyde dehydrogenase | H2O + NAD + m-Tolualdehyde <=> 2 H+ + NADH + m-toluate | cytosol | 1.2.1.28 | - | -
(S)-2-hydroxy-2-phenylacetate:acceptor 2-oxidoreductase | H+ + FMN + (S)-Mandelate => FMNH2 + Benzoylformate | cytosol | 1.1.99.31 | CP033092_2_99 | -
3-hydroxybenzaldehyde:NAD+ oxidoreductase | H2O + NAD + 3-Hydroxybenzaldehyde <=> 2 H+ + NADH + 3-Hydroxybenzoate | cytosol | 1.2.1.28 | CP033092_2_1142 or CP033092_2_2393 or CP033092_2_2416 or CP033092_2_3471 | -